. (ModelSEED/MicrobiomeNotebooks): Lysine biosynthesis
Organism: Hungatella hathewayi DSM 13479
15 reactions and 16 genes.
The model file names no subsystems; reactions are grouped by the subsystem or pathway that their identifiers have in BiGG, VMH, KEGG or MetaCyc, so a group may be only a fragment of its pathway.

reaction | equation | compartment | EC | gene rule | PMID
L-aspartate-4-semialdehyde hydro-lyase [adding pyruvate and cyclizing; (2S,4S)-4-hydroxy-2,3,4,5-tetrahydrodipicolinate-forming] | Pyruvate + L-Aspartate4-semialdehyde -> H2O + H+ + (2S,4S)-4-Hydroxy-2,3,4,5-tetrahydrodipicolinate | cytosol | 4.3.3.7 | (AJJCMD_23170 or AJJCMD_30315) and (AJJCMD_13470 or AJJCMD_19525 or AJJCMD_20700 or AJJCMD_22410) and AJJCMD_22410 | -
2,3,4,5-tetrahydrodipicolinate:NADP+ 4-oxidoreductase | H2O + NADP + tetrahydrodipicolinate <-> NADPH + H+ + (2S,4S)-4-Hydroxy-2,3,4,5-tetrahydrodipicolinate | cytosol | - | AJJCMD_19520 | -
2,3,4,5-tetrahydrodipicolinate:NAD+ 4-oxidoreductase | H2O + NAD + tetrahydrodipicolinate <-> NADH + H+ + (2S,4S)-4-Hydroxy-2,3,4,5-tetrahydrodipicolinate | cytosol | 1.17.1.8 | AJJCMD_19520 | -
LL-2,6-Diaminoheptanedioate 2-epimerase | LL-2,6-Diaminopimelate <-> meso-2,6-Diaminopimelate | cytosol | 5.1.1.7 | AJJCMD_10245 or AJJCMD_10355 | -
UDP-N-acetylmuramoyl-L-alanyl-D-glutamate:(L)-meso-2,6-diaminoheptanedioate gamma-ligase (ADP-forming) | ATP + meso-2,6-Diaminopimelate + UDP-N-acetylmuramoyl-L-alanyl-D-glutamate -> ADP + Phosphate + H+ + UDP-N-acetylmuramoyl-L-alanyl-D-gamma-glutamyl-meso-2-6-diaminopimelate | cytosol | 6.3.2.13 | AJJCMD_15450 | -
UDP-N-acetylmuramoyl-L-alanyl-D-glutamyl-meso-2,6-diaminoheptanedioate:D-alanyl-D-alanine ligase(ADP-forming) | ATP + Ala-Ala + UDP-N-acetylmuramoyl-L-alanyl-D-gamma-glutamyl-meso-2-6-diaminopimelate -> ADP + Phosphate + H+ + UDP-N-acetylmuramoyl-L-alanyl-D-glutamyl-6-carboxy-L-lysyl-D-alanyl- D-alanine | cytosol | 6.3.2.10, 6.3.2.15 | AJJCMD_07340 or AJJCMD_15445 | -
meso-2,6-diaminoheptanedioate:NADP+ oxidoreductase (deaminating) | H2O + NADP + meso-2,6-Diaminopimelate <-> NADPH + NH3 + H+ + L-2-Amino-6-oxopimelate | cytosol | 1.4.1.16 | AJJCMD_01470 | -
rxn03012 | L-2-Amino-6-oxopimelate -> H2O + H+ + tetrahydrodipicolinate | cytosol | 3.5.99.- | - | -
2,3,4,5-Tetrahydrodipicolinate:NADP+ oxidoreductase | NADP + tetrahydrodipicolinate <-> NADPH + H+ + Dihydrodipicolinate | cytosol | 1.3.1.26 | AJJCMD_19520 | -
Acetyl-CoA:L-2,3,4,5-tetrahydrodipicolinate N2-acetyltransferase | H2O + Acetyl-CoA + tetrahydrodipicolinate -> CoA + L-2-Acetamido-6-oxopimelate | cytosol | 2.3.1.89 | - | -
Acetyl-L,L-diaminopimelate aminotransferase | L-2-Acetamido-6-oxopimelate + L-Glutamate -> N-acetyl-LL-2,6-diaminopimelate + 2-Oxoglutarate | cytosol | 2.6.1.- | - | -
LL-2,6-diaminoheptanedioate:2-oxoglutarate aminotransferase | 2-Oxoglutarate + LL-2,6-Diaminopimelate -> H2O + L-Glutamate + H+ + tetrahydrodipicolinate | cytosol | 2.6.1.83 | AJJCMD_10360 or AJJCMD_24930 | -
L-2-Aminoadipate:2-oxoglutarate aminotransferase | L-2-Aminoadipate + 2-Oxoglutarate -> 2-Oxoadipate + L-Glutamate | cytosol | 2.6.1.39 | - | -
N6-Acetyl-LL-2,6-diaminoheptanedioate amidohydrolase | H2O + N-acetyl-LL-2,6-diaminopimelate -> Acetate + LL-2,6-Diaminopimelate | cytosol | 3.5.1.47 | - | -
meso-2,6-diaminoheptanedioate carboxy-lyase (L-lysine-forming) | H+ + meso-2,6-Diaminopimelate -> CO2 + L-Lysine | cytosol | 4.1.1.20 | AJJCMD_04860 | -